Starch and sucrose metabolism in an organism or community that the file does not name
Subsystem of SRR9274835.asm1 (Gibbons-Lab/2021_microbiome_course_data), a genome-scale metabolic model of an organism or community that the file does not name. It holds 12 reactions and 8 genes.
The model file names no subsystems; reactions are grouped by the subsystem or pathway that their identifiers have in BiGG, VMH, KEGG or MetaCyc, so a group may be only a fragment of its pathway.

1. 6PHBG_2
   Cellobiose 6 phosphate C12H21O14P + H2O -> D-Glucose 6-phosphate + D-Glucose + 2 H+  (cytosol)
   Genes: k141_292_77

2. Maltose 6  phosphate glucosidase (MAL6PG), EC 3.2.1.122
   H2O + Maltose 6'-phosphate <-> D-Glucose 6-phosphate + D-Glucose  (cytosol)
   Genes: k141_292_77

3. Beta-glucoside kinase (BGLK)
   ATP + Cellobiose + H2O -> ADP + D-Glucose 6-phosphate + D-Glucose + H+  (cytosol)
   Genes: k141_381_178

4. RXN-12960 (MAK)
   ATP + Maltose <-> ADP + H+ + Alpha-maltose 1-phosphate  (cytosol)
   Genes: k141_327_41

5. Maltosyltransferase  4 units specific (MALTT)
   2 Alpha-maltose 1-phosphate -> Glycogen 4 units linear glucan + 2 Phosphate  (cytosol)
   Genes: k141_292_22

6. 1 4 alpha glucan branching enzyme  glyg4n   bglyg4n (GLBRAN3)
   Glycogen 4 units linear glucan -> Branching glycogen 4 units  (cytosol)
   Genes: k141_381_353

7. Glycogen phosphorylase  4 units (GLCP4)
   Branching glycogen 4 units + 4 Phosphate -> 4 D-Glucose 1-phosphate  (cytosol)
   Genes: k141_185_10

8. Glycogen debranching enzyme  bglyg4n   glyg4n (GLDBRAN3)
   Branching glycogen 4 units -> Glycogen 4 units linear glucan  (cytosol)
   Genes: k141_381_370

9. Glycogen phosphorylase  4 units (GLCP3)
   Glycogen 4 units linear glucan + 4 Phosphate -> 4 D-Glucose 1-phosphate  (cytosol)
   Genes: k141_185_10

10. Isoamylase (ISOAML)
   Branching glycogen 4 units + H2O -> Maltotetraose  (cytosol)
   Genes: k141_381_370

11. Alpha glucosidase (MALT), EC 3.2.1.20
   H2O + Maltose -> 2 D-Glucose  (cytosol)
   Genes: k141_327_41

12. MNXR86162 (PEPA)
   Maltose + Phosphate -> H2O + Maltose 6'-phosphate  (cytosol)
   Genes: k141_185_41